Transport, nucleus in Yarrowia lipolytica CLIB122
Subsystem of blankName (JBiaggi/GECKO), a genome-scale metabolic model of Yarrowia lipolytica CLIB122. It holds 60 reactions.

- ADP [cytoplasm] -> ADP [nucleus]. ADP transport, no gene assigned.
- ADP [nucleus] -> ADP [cytoplasm]. ADP transport (reversible), no gene assigned.
- AMP [nucleus] -> AMP [cytoplasm]. AMP transport, no gene assigned.
- AMP [cytoplasm] -> AMP [nucleus]. AMP transport (reversible), no gene assigned.
- ATP [cytoplasm] -> ATP [nucleus]. ATP diffusion, no gene assigned.
- ATP [nucleus] -> ATP [cytoplasm]. ATP diffusion (reversible), no gene assigned.
- CO2 + H2O -> bicarbonate + H+_p+1 in the nucleus. bicarbonate formation, no gene assigned.
- bicarbonate [nucleus] + H+_p+1 [nucleus] + 0.844042 prot_standard [cytoplasm] -> CO2 [nucleus] + H2O [nucleus]. bicarbonate formation (reversible), no gene assigned.
- bicarbonate [nucleus] -> bicarbonate [cytoplasm]. bicarbonate transport (reversible), no gene assigned.
- bicarbonate [cytoplasm] -> bicarbonate [nucleus]. bicarbonate transport, no gene assigned.
- H+_p+1 [nucleus] -> H+_p+1 [cytoplasm]. H+ diffusion (reversible), no gene assigned.
- H+_p+1 [cytoplasm] -> H+_p+1 [nucleus]. H+ diffusion, no gene assigned.
- CO2 [nucleus] -> CO2 [cytoplasm]. CO2 transport, no gene assigned.
- CO2 [cytoplasm] -> CO2 [nucleus]. CO2 transport (reversible), no gene assigned.
- CoA [cytoplasm] -> CoA [nucleus]. coenzyme A transport, no gene assigned.
- CoA [nucleus] -> CoA [cytoplasm]. coenzyme A transport (reversible), no gene assigned.
- GDP [cytoplasm] -> GDP [nucleus]. GDP transport, no gene assigned.
- GDP [nucleus] -> GDP [cytoplasm]. GDP transport (reversible), no gene assigned.
- hydrogen peroxide [cytoplasm] -> hydrogen peroxide [nucleus]. hydrogen peroxide transport, no gene assigned.
- hydrogen peroxide [nucleus] -> hydrogen peroxide [cytoplasm]. hydrogen peroxide transport (reversible), no gene assigned.
- H2O [cytoplasm] -> H2O [nucleus]. water diffusion, no gene assigned.
- H2O [nucleus] -> H2O [cytoplasm]. water diffusion (reversible), no gene assigned.
- myo-inositol 1,3,4,5,6-pentakisphosphate [cytoplasm] -> myo-inositol 1,3,4,5,6-pentakisphosphate [nucleus]. 1D-myo-inositol 1,3,4,5,6-pentakisphosphate diffusion, no gene assigned.
- myo-inositol 1,3,4,5,6-pentakisphosphate [nucleus] -> myo-inositol 1,3,4,5,6-pentakisphosphate [cytoplasm]. 1D-myo-inositol 1,3,4,5,6-pentakisphosphate diffusion (reversible), no gene assigned.
- 2-oxoglutarate [cytoplasm] -> 2-oxoglutarate [nucleus]. 2-oxoglutarate transport, no gene assigned.
- 2-oxoglutarate [nucleus] -> 2-oxoglutarate [cytoplasm]. 2-oxoglutarate transport (reversible), no gene assigned.
- acetate [cytoplasm] -> acetate [nucleus]. acetate transport, no gene assigned.
- acetate [nucleus] -> acetate [cytoplasm]. acetate transport (reversible), no gene assigned.
- acetyl-CoA [cytoplasm] -> acetyl-CoA [nucleus]. acetyl-CoA transport, no gene assigned.
- acetyl-CoA [nucleus] -> acetyl-CoA [cytoplasm]. acetyl-CoA transport (reversible), no gene assigned.
- CDP [cytoplasm] -> CDP [nucleus]. CDP transport, no gene assigned.
- CDP [nucleus] -> CDP [cytoplasm]. CDP transport (reversible), no gene assigned.
- dADP [cytoplasm] -> dADP [nucleus]. dADP transport, no gene assigned.
- dADP [nucleus] -> dADP [cytoplasm]. dADP transport (reversible), no gene assigned.
- dCDP [cytoplasm] -> dCDP [nucleus]. dCDP transport, no gene assigned.
- dCDP [nucleus] -> dCDP [cytoplasm]. dCDP transport (reversible), no gene assigned.
- deamido-NAD(+) [cytoplasm] -> deamido-NAD(+) [nucleus]. deamino-NAD+ diffusion, no gene assigned.
- deamido-NAD(+) [nucleus] -> deamido-NAD(+) [cytoplasm]. deamino-NAD+ diffusion (reversible), no gene assigned.
- dGDP [cytoplasm] -> dGDP [nucleus]. dGDP transport, no gene assigned.
- dGDP [nucleus] -> dGDP [cytoplasm]. dGDP transport (reversible), no gene assigned.
- dUDP [cytoplasm] -> dUDP [nucleus]. dUDP diffusion, no gene assigned.
- dUDP [nucleus] -> dUDP [cytoplasm]. dUDP diffusion (reversible), no gene assigned.
- dUMP [cytoplasm] -> dUMP [nucleus]. dUMP transport, no gene assigned.
- dUMP [nucleus] -> dUMP [cytoplasm]. dUMP transport (reversible), no gene assigned.
- myo-inositol hexakisphosphate [cytoplasm] -> myo-inositol hexakisphosphate [nucleus]. inositol hexakisphosphate transport, no gene assigned.
- myo-inositol hexakisphosphate [nucleus] -> myo-inositol hexakisphosphate [cytoplasm]. inositol hexakisphosphate transport (reversible), no gene assigned.
- L-glutamate [cytoplasm] -> L-glutamate [nucleus]. L-glutamate transport, no gene assigned.
- L-glutamate [nucleus] -> L-glutamate [cytoplasm]. L-glutamate transport (reversible), no gene assigned.
- L-glutamine [cytoplasm] -> L-glutamine [nucleus]. L-glutamine transport, no gene assigned.
- L-glutamine [nucleus] -> L-glutamine [cytoplasm]. L-glutamine transport (reversible), no gene assigned.
- nicotinamide [cytoplasm] -> nicotinamide [nucleus]. nicotinamide diffusion, no gene assigned.
- nicotinamide [nucleus] -> nicotinamide [cytoplasm]. nicotinamide diffusion (reversible), no gene assigned.
- NMN [cytoplasm] -> NMN [nucleus]. NMN transport, no gene assigned.
- NMN [nucleus] -> NMN [cytoplasm]. NMN transport (reversible), no gene assigned.
- UMP [cytoplasm] -> UMP [nucleus]. UMP transport, no gene assigned.
- UMP [nucleus] -> UMP [cytoplasm]. UMP transport (reversible), no gene assigned.
- 1-phosphatidyl-1D-myo-inositol 4,5-bisphosphate [nucleus] -> 1-phosphatidyl-1D-myo-inositol 4,5-bisphosphate [cytoplasm]. 1-phosphatidyl-1D-myo-inositol 4,5-bisphosphate transport, nucleus-cytoplasm, no gene assigned.
- 1-phosphatidyl-1D-myo-inositol 4,5-bisphosphate [cytoplasm] -> 1-phosphatidyl-1D-myo-inositol 4,5-bisphosphate [nucleus]. 1-phosphatidyl-1D-myo-inositol 4,5-bisphosphate transport, nucleus-cytoplasm (reversible), no gene assigned.
- diglyceride [nucleus] -> diglyceride [cytoplasm]. diglyceride transport, nucleus-cytoplasm, no gene assigned.
- diglyceride [cytoplasm] -> diglyceride [nucleus]. diglyceride transport, nucleus-cytoplasm (reversible), no gene assigned.